A KEGG organism pathway
Organism: Cereibacter sphaeroides 2.4.1 (Prokaryotes > Bacteria > Alphaproteobacteria > Cereibacter)
Genes are placed on KEGG's reference pathway by orthology. The organism may not use every step.

[Reaction sequence 1]
1. Acetyl-CoA => Acetoacetyl-CoA. 2 Acetyl-CoA <=> CoA + Acetoacetyl-CoA (R00238, EC 2.3.1.9). Catalysed by acetyl-CoA C-acetyltransferase: RSP_0745, RSP_1354, RSP_2197, RSP_3184.
2. Acetoacetyl-CoA => (R)-3-Hydroxybutanoyl-CoA. (R)-3-Hydroxybutanoyl-CoA + NADP+ <=> Acetoacetyl-CoA + NADPH + H+ (R01977, EC 1.1.1.36). Catalysed by acetoacetyl-CoA reductase: RSP_0747, RSP_3963.
3. (R)-3-Hydroxybutanoyl-CoA => Crotonoyl-CoA. (R)-3-Hydroxybutanoyl-CoA <=> Crotonoyl-CoA + H2O (R03027, EC 4.2.1.55). Catalysed by 3-hydroxybutyryl-CoA dehydratase: RSP_2305.
4. Crotonoyl-CoA => (2S)-Ethylmalonyl-CoA. (2S)-Ethylmalonyl-CoA + NADP+ <=> Crotonoyl-CoA + CO2 + NADPH + H+ (R09291, EC 1.3.1.85). Catalysed by crotonyl-CoA carboxylase/reductase: RSP_0960.
5. (2S)-Ethylmalonyl-CoA <=> (2R)-Ethylmalonyl-CoA (R09979, EC 5.1.99.1). Catalysed by methylmalonyl-CoA/ethylmalonyl-CoA epimerase: RSP_0812.
6. (2R)-Ethylmalonyl-CoA <=> (2S)-Methylsuccinyl-CoA (R09292, EC 5.4.99.63). Catalysed by ethylmalonyl-CoA mutase: MeaA (RSP_0961).
7. (2S)-Methylsuccinyl-CoA => 2-Methylfumaryl-CoA. (2S)-Methylsuccinyl-CoA + Electron-transferring flavoprotein <=> 2-Methylfumaryl-CoA + Reduced electron-transferring flavoprotein (R09293, EC 1.3.8.12). Catalysed by (2S)-methylsuccinyl-CoA dehydrogenase: RSP_1679.
8. 2-Methylfumaryl-CoA => L-erythro-3-Methylmalyl-CoA. L-erythro-3-Methylmalyl-CoA <=> 2-Methylfumaryl-CoA + H2O (R05076, EC 4.2.1.148). Catalysed by 2-methylfumaryl-CoA hydratase: RSP_0973.
9. L-erythro-3-Methylmalyl-CoA => Propanoyl-CoA + Glyoxylate. Propanoyl-CoA + Glyoxylate <=> L-erythro-3-Methylmalyl-CoA (R00934, EC 4.1.3.24). Catalysed by malyl-CoA/(S)-citramalyl-CoA lyase: RSP_1771.
10. Glyoxylate <=> L-Malyl-CoA. L-Malyl-CoA <=> Acetyl-CoA + Glyoxylate (R00473, EC 4.1.3.24). Catalysed by malyl-CoA/(S)-citramalyl-CoA lyase: RSP_1771.
11. L-Malyl-CoA => (S)-Malate. L-Malyl-CoA + H2O <=> (S)-Malate + CoA (R10612, EC 3.1.2.30). Catalysed by (3S)-malyl-CoA thioesterase: RSP_0970.
12. From the product of step 9: Propanoyl-CoA => (S)-Methylmalonyl-CoA. ATP + Propanoyl-CoA + HCO3- <=> ADP + Orthophosphate + (S)-Methylmalonyl-CoA (R01859, EC 6.4.1.3). Catalysed by propionyl-CoA carboxylase alpha subunit: pccA (RSP_2191); propionyl-CoA carboxylase beta subunit: pccB (RSP_2189).
13. (S)-Methylmalonyl-CoA => (R)-Methylmalonyl-CoA. (R)-Methylmalonyl-CoA <=> (S)-Methylmalonyl-CoA (R02765, EC 5.1.99.1). Catalysed by methylmalonyl-CoA/ethylmalonyl-CoA epimerase: RSP_0812.
14. (R)-Methylmalonyl-CoA <=> Succinyl-CoA (R00833, EC 5.4.99.2). Catalysed by methylmalonyl-CoA mutase: mcmA (RSP_2192).

[Reaction sequence 2 (genes listed for only part of it)]
1. D-Ribulose 1,5-bisphosphate => 2-Phosphoglycolate + 3-Phospho-D-glycerate. D-Ribulose 1,5-bisphosphate + Oxygen <=> 3-Phospho-D-glycerate + 2-Phosphoglycolate (R03140, EC 4.1.1.39). Catalysed by ribulose-bisphosphate carboxylase large chain: cbbL (RSP_1282), rbpL (RSP_3271); ribulose-bisphosphate carboxylase small chain: cbbS (RSP_1281).
2. 2-Phosphoglycolate => Glycolate. 2-Phosphoglycolate + H2O <=> Glycolate + Orthophosphate (R01334, EC 3.1.3.18). Catalysed by phosphoglycolate phosphatase: RSP_0412, cbbZ (RSP_1278), gph (RSP_2504).
3. Glycolate + Oxygen <=> Glyoxylate + Hydrogen peroxide (R00475, EC 1.1.3.15). Catalysed by glycolate dehydrogenase FAD-linked subunit: glcD (RSP_1020); glycolate dehydrogenase FAD-binding subunit: RSP_1019; glycolate dehydrogenase iron-sulfur subunit: RSP_1018.
4. Hydrogen peroxide => Oxygen. 2 Hydrogen peroxide <=> Oxygen + 2 H2O (R00009, EC 1.11.1.6). Catalysed by catalase: catC (RSP_2380), catA (RSP_2779).
5. From the product of step 3: Glyoxylate + L-Glutamate => 2-Oxoglutarate + Glycine. Glycine + 2-Oxoglutarate <=> Glyoxylate + L-Glutamate (R00372, EC 2.6.1.44). Catalysed by alanine-glyoxylate transaminase / serine-glyoxylate transaminase / serine-pyruvate transaminase: RSP_0245.
* Alternative to step 5: Glyoxylate => Glycine. L-Alanine + Glyoxylate <=> Pyruvate + Glycine (R00369, EC 2.6.1.44). Catalysed by alanine-glyoxylate transaminase / serine-glyoxylate transaminase / serine-pyruvate transaminase: RSP_0245.
6. Glycine => L-Serine. 5,10-Methylenetetrahydrofolate + Glycine + H2O <=> Tetrahydrofolate + L-Serine (R00945, EC 2.1.2.1). Catalysed by glycine hydroxymethyltransferase: SHMT (RSP_0823).
7. L-Serine + Glyoxylate <=> Hydroxypyruvate + Glycine (R00588, EC 2.6.1.45). Catalysed by alanine-glyoxylate transaminase / serine-glyoxylate transaminase / serine-pyruvate transaminase: RSP_0245.
8. Hydroxypyruvate => D-Glycerate. D-Glycerate + NAD+ <=> Hydroxypyruvate + NADH + H+ (R01388, EC 1.1.1.26, 1.1.1.81). Catalysed by glyoxylate reductase: RSP_2313; glyoxylate/hydroxypyruvate reductase: RSP_3442. Alternatively: D-Glycerate + NADP+ <=> Hydroxypyruvate + NADPH + H+ (R01392, EC 1.1.1.79, 1.1.1.81). Catalysed by glyoxylate/hydroxypyruvate reductase: RSP_3442.
9. D-Glycerate => 3-Phospho-D-glycerate. Reaction R01514. No gene is listed for this step.
10. From the product of step 7: Glycine => Ammonia. Glycine + Tetrahydrofolate + NAD+ <=> 5,10-Methylenetetrahydrofolate + Ammonia + CO2 + NADH + H+ (R01221, EC 1.4.1.27). Catalysed by glycine cleavage system P protein (glycine dehydrogenase): gcvP (RSP_2195); dihydrolipoyl dehydrogenase: RSP_0962, RSP_2968; glycine cleavage system T protein (aminomethyltransferase): gcvT (RSP_2193); glycine cleavage system H protein: gcvH (RSP_2194).

[Reaction sequence 3 (genes listed for only part of it)]
1. Oxaloacetate + Acetyl-CoA <=> Citrate. Citrate + CoA <=> Acetyl-CoA + H2O + Oxaloacetate (R00351, EC 2.3.3.1). Catalysed by citrate synthase: gltA (RSP_1994).
2. Citrate <=> cis-Aconitate. Citrate <=> cis-Aconitate + H2O (R01325, EC 4.2.1.3). Catalysed by aconitate hydratase A / 2-methylisocitrate dehydratase: RSP_1806.
3. cis-Aconitate <=> Isocitrate. Isocitrate <=> cis-Aconitate + H2O (R01900, EC 4.2.1.3). Catalysed by aconitate hydratase A / 2-methylisocitrate dehydratase: RSP_1806.
4. Isocitrate => Oxalosuccinate. Isocitrate + NADP+ <=> Oxalosuccinate + NADPH + H+ (R01899, EC 1.1.1.42). Catalysed by isocitrate dehydrogenase: RSP_0446, icd (RSP_1559).
5. Oxalosuccinate => 2-Oxoglutarate. Oxalosuccinate <=> 2-Oxoglutarate + CO2 (R00268, EC 1.1.1.42). Catalysed by isocitrate dehydrogenase: RSP_0446, icd.
6. 2-Oxoglutarate => L-Glutamate. L-Glutamate + NADP+ + H2O <=> 2-Oxoglutarate + Ammonia + NADPH + H+ (R00248, EC 1.4.1.3). Catalysed by glutamate dehydrogenase (NAD(P)+): RSP_0398.
7. L-Glutamate => L-threo-3-Methylaspartate. Reaction R00262. No gene is listed for this step.
8. L-threo-3-Methylaspartate => Mesaconate. Reaction R03696. No gene is listed for this step.
9. Mesaconate => 2-Methylfumaryl-CoA. Reaction R10904. No gene is listed for this step.
10. 2-Methylfumaryl-CoA => L-erythro-3-Methylmalyl-CoA. Reaction R05076 (RSP_0973), as in step 8 of reaction sequence 1.
11. L-erythro-3-Methylmalyl-CoA => Glyoxylate. Reaction R00934 (RSP_1771), as in step 9 of reaction sequence 1.
12. Glyoxylate + Acetyl-CoA <=> L-Malyl-CoA. Reaction R00473 (RSP_1771), as in step 10 of reaction sequence 1.
13. L-Malyl-CoA => (S)-Malate. Reaction R10612 (RSP_0970), as in step 11 of reaction sequence 1.
14. (S)-Malate <=> Oxaloacetate. (S)-Malate + NAD+ <=> Oxaloacetate + NADH + H+ (R00342, EC 1.1.1.37). Catalysed by malate dehydrogenase: mdh (RSP_0968).

[Further reactions]
* (S)-Malate <=> Glyoxylate. (S)-Malate + CoA <=> Acetyl-CoA + H2O + Glyoxylate (R00472, EC 2.3.3.9). Catalysed by malate synthase: glcB (RSP_1980).
* Formate <=> CO2. Formate + NAD+ <=> H+ + CO2 + NADH (R00519, EC 1.17.1.9). Catalysed by formate dehydrogenase major subunit: fdsA (RSP_1080); formate dehydrogenase iron-sulfur subunit: fdsB (RSP_1079); formate dehydrogenase subunit delta: fdsD (RSP_1082); formate dehydrogenase subunit gamma: fdsG (RSP_1078).
* Glycolate <=> Glyoxylate. Glycolate + NADP+ <=> Glyoxylate + NADPH + H+ (R00465, EC 1.1.1.79). Catalysed by glyoxylate/hydroxypyruvate reductase: RSP_3442.
* Glycolate => Glyoxylate. Glycolate + Acceptor <=> Glyoxylate + Reduced acceptor (R00476, EC 1.1.99.14). Catalysed by glycolate dehydrogenase FAD-linked subunit: glcD; glycolate dehydrogenase FAD-binding subunit: RSP_1019; glycolate dehydrogenase iron-sulfur subunit: RSP_1018.
* Glycolate <=> Glyoxylate. Glycolate + NAD+ <=> Glyoxylate + NADH + H+ (R00717, EC 1.1.1.26). Catalysed by glyoxylate reductase: RSP_2313.
* L-Glutamate => L-Glutamine. ATP + L-Glutamate + Ammonia <=> ADP + Orthophosphate + L-Glutamine (R00253, EC 6.3.1.2). Catalysed by glutamine synthetase: glnA1 (RSP_0147), RSP_0375, RSP_0377, RSP_1568, glnA (RSP_2319).
* D-Glycerate => 2-Phospho-D-glycerate. D-Glycerate + ATP <=> 2-Phospho-D-glycerate + ADP (R08572, EC 2.7.1.165). Catalysed by glycerate 2-kinase: RSP_3071.
* Acetate => Acetyl-CoA. ATP + Acetate + CoA <=> AMP + Diphosphate + Acetyl-CoA (R00235, EC 6.2.1.1). Catalysed by acetyl-CoA synthetase: RSP_0579.
* (R,R)-Tartaric acid <=> Oxaloacetate. (R,R)-Tartaric acid <=> Oxaloacetate + H2O (R00339, EC 4.2.1.32). Catalysed by L(+)-tartrate dehydratase alpha subunit: ttdA (RSP_3146); L(+)-tartrate dehydratase beta subunit: ttdB (RSP_3145).
* 4-Hydroxy-2-oxoglutarate <=> Pyruvate + Glyoxylate (R00470, EC 4.1.3.42). Catalysed by 2-dehydro-3-deoxyphosphogluconate aldolase / (4S)-4-hydroxy-2-oxoglutarate aldolase: eda (RSP_2645).
* N-Formylderivatives => Formate. 10-Formyltetrahydrofolate + H2O <=> Formate + Tetrahydrofolate (R00944, EC 3.5.1.10). Catalysed by formyltetrahydrofolate deformylase: purU (RSP_0944).
* meso-Tartaric acid <=> 2-Hydroxy-3-oxosuccinate. meso-Tartaric acid + NAD+ <=> 2-Hydroxy-3-oxosuccinate + NADH + H+ (R02545, EC 1.1.1.93). Catalysed by tartrate dehydrogenase/decarboxylase / D-malate dehydrogenase: RSP_3388, RSP_3389, RSP_4031.
* (R,R)-Tartaric acid <=> 2-Hydroxy-3-oxosuccinate. (R,R)-Tartaric acid + NAD+ <=> 2-Hydroxy-3-oxosuccinate + NADH + H+ (R06180, EC 1.1.1.93). Catalysed by tartrate dehydrogenase/decarboxylase / D-malate dehydrogenase: RSP_3388, RSP_3389, RSP_4031.

Name of this pathway: Glyoxylate and dicarboxylate metabolism - Cereibacter sphaeroides 2.4.1
KEGG pathway rsp00630
Class: Metabolism > Carbohydrate metabolism

[Modules complete in this genome]
* Ethylmalonyl pathway (M00373)
* Propanoyl-CoA metabolism, propanoyl-CoA => succinyl-CoA (M00741)
* Glycine cleavage system (M00621)
